Veillonella_atypica (ChildrenGutMicrobialGEMs): Streptomycin biosynthesis
Organism: Veillonella atypica
4 reactions.

- TTP + Glucose-1-phosphate -> PPi + dTDPglucose in the cytosol. dTTP:alpha-D-glucose-1-phosphate thymidylyltransferase (EC 2.7.7.24), encoded by unknown gene. KEGG R02328.
- dTDPglucose -> H2O + dTDP-4-oxo-6-deoxy-D-glucose in the cytosol. dTDPglucose 4,6-hydro-lyase (EC 4.2.1.46), no gene assigned. KEGG R06513.
- dTDP-4-oxo-6-deoxy-D-glucose -> dTDP-4-oxo-L-rhamnose in the cytosol. dTDP-4-dehydro-6-deoxy-D-glucose 3,5-epimerase (EC 5.1.3.13), encoded by unknown gene. KEGG R06514.
- H+ + NADPH + dTDP-4-oxo-L-rhamnose -> NADP + dTDP-rhamnose in the cytosol. dTDP-6-deoxy-L-mannose:NADP+ 4-oxidoreductase (EC 1.1.1.133), encoded by unknown gene. KEGG R02777.